Transport, Peroxisomal in Saccharomyces cerevisiae S288C
Subsystem of Results_151012_ethanol_0.25_iMM904_NADcorrected_1127_FTHFLm_g_m_n_c (tlawrence3/Tasmanian-Devil), a genome-scale metabolic model of Saccharomyces cerevisiae S288C. It holds 5 reactions.
The model file names no subsystems; reactions are grouped by the subsystem or pathway that their identifiers have in BiGG, VMH, KEGG or MetaCyc, so a group may be only a fragment of its pathway.

1. Cystathione peroxisomal transport
   L_Cystathionine [cytosol] <-> L_Cystathionine [peroxisome]

2. Homocysteine peroxisomal transport via proton symport
   L_Homocysteine [cytosol] <-> L_Homocysteine [peroxisome]

3. Malateoxaloacetate shuttle
   L_Malate [peroxisome] + Oxaloacetate [cytosol] <-> L_Malate [cytosol] + Oxaloacetate [peroxisome]

4. Oxidized thioredoxin peroxisomal transport via diffusion
   Oxidized_thioredoxin [cytosol] <-> Oxidized_thioredoxin [peroxisome]

5. Reduced thioredoxin peroxisomal transport via diffusion
   Reduced_thioredoxin [cytosol] <-> Reduced_thioredoxin [peroxisome]